Phenylalanine metabolism in Thermus scotoductus KI2
Subsystem of AGORA2 Thermus scotoductus KI2, a genome-scale metabolic model of Thermus scotoductus KI2, version 2.01. It holds 11 reactions and 12 genes.

- D-Erythrose 4-phosphate + H2O + Phosphoenolpyruvate -> 2-Dehydro-3-deoxy-D-arabino-heptonate 7-phosphate + phosphate in the cytosol. 3-deoxy-D-arabino-heptulosonate 7-phosphate synthetase (EC 4.1.2.15), encoded by (N686_RS08005 or N686_RS00420) and unknown genes.
- 2-Dehydro-3-deoxy-D-arabino-heptonate 7-phosphate -> 3-Dehydroquinate + phosphate in the cytosol. 3-dehydroquinate synthase (EC 4.2.3.4), encoded by N686_RS06945.
- 3-Dehydroquinate -> 3-Dehydroshikimate + H2O in the cytosol. 3-dehydroquinate dehydratase, irreversible (EC 4.2.1.10), encoded by N686_RS11595.
- 3-Dehydroshikimate + H+ + NADPH <-> NADP+ + Shikimate in the cytosol. shikimate dehydrogenase (EC 1.1.1.25), encoded by N686_RS01545.
- ATP + Shikimate -> ADP + H+ + Shikimate 5-phosphate in the cytosol. shikimate kinase (EC 2.7.1.71), encoded by N686_RS06940.
- Phosphoenolpyruvate + Shikimate 5-phosphate <-> 5-O-(1-Carboxyvinyl)-3-phosphoshikimate + phosphate in the cytosol. 3-phosphoshikimate 1-carboxyvinyltransferase (EC 2.5.1.19), encoded by N686_RS06680.
- 5-O-(1-Carboxyvinyl)-3-phosphoshikimate -> chorismate + phosphate in the cytosol. chorismate synthase (EC 4.2.3.5), encoded by N686_RS06935.
- chorismate -> Prephenate in the cytosol. chorismate mutase (EC 5.4.99.5), encoded by N686_RS03245.
- H+ + Prephenate -> CO2 + H2O + keto-phenylpyruvate in the cytosol. prephenate dehydratase (EC 4.2.1.51), encoded by N686_RS05470.
- 2-Oxoglutarate + L-phenylalanine <-> L-glutamate + keto-phenylpyruvate in the cytosol. Phenylalanine Transaminase (EC 2.6.1.1, 2.6.1.42, 2.6.1.5, 2.6.1.57, 2.6.1.58, 2.6.1.9), encoded by unknown gene and N686_RS12215.
- ATP + CoA + phenylacetate -> AMP + phenylacetyl-CoA(4-) + Diphosphate in the cytosol. Phenylacetate Coenzyme A Ligase (EC 6.2.1.30), encoded by N686_RS02185.

Genes: N686_RS03245, N686_RS06935, N686_RS08005, N686_RS00420, N686_RS06945, N686_RS11595, N686_RS02185, N686_RS12215, N686_RS05470, N686_RS06680, N686_RS01545, N686_RS06940